# Biosynthesis of secondary metabolites - Metarhizium robertsii (part 2 of 3)
KEGG pathway maj01110
Organism: Metarhizium robertsii (Eukaryotes > Fungi > Ascomycetes > Sordariomycetes)
Genes are placed on KEGG's reference pathway by orthology. The organism may not use every step.

[Pantothenate biosynthesis, valine/L-aspartate => pantothenate (module M00119, partly present)]
1. L-Valine <=> 3-Methyl-2-oxobutanoic acid. Reaction R01214 (MAA_01645, MAA_02100, MAA_07934, MAA_08066, MAA_10039), as in step 5 of module M00019.
2. 3-Methyl-2-oxobutanoic acid <=> 2-Dehydropantoate. Reaction R01226. No gene is listed for this step.
3. 2-Dehydropantoate <=> (R)-Pantoate. (R)-Pantoate + NADP+ <=> 2-Dehydropantoate + NADPH + H+ (R02472, EC 1.1.1.169). Catalysed by 2-dehydropantoate 2-reductase: MAA_08939.
4. New starting compound: L-Aspartate <=> beta-Alanine. L-Aspartate <=> beta-Alanine + CO2 (R00489, EC 4.1.1.15). Catalysed by glutamate decarboxylase: MAA_01722, MAA_03819, MAA_04623, MAA_09688, MAA_10046.
5. (R)-Pantoate + beta-Alanine <=> Pantothenate. ATP + (R)-Pantoate + beta-Alanine <=> AMP + Diphosphate + Pantothenate (R02473, EC 6.3.2.1). Catalysed by pantoate--beta-alanine ligase: MAA_02768.

[Fumagillin biosynthesis, farnesyl-PP => fumagillin (module M00969, partly present)]
1. trans,trans-Farnesyl diphosphate <=> (+)-exo-beta-Bergamotene. trans,trans-Farnesyl diphosphate <=> (+)-exo-beta-Bergamotene + Diphosphate (R13104, EC 4.2.3.211). Catalysed by (+)-exo-beta-bergamotene synthase: MAA_08344.
2. (+)-exo-beta-Bergamotene <=> 5-Dehydro-6-demethoxyfumagillol. (+)-exo-beta-Bergamotene + 2 [Reduced NADPH---hemoprotein reductase] + 3 Oxygen <=> 5-Dehydro-6-demethoxyfumagillol + 2 [Oxidized NADPH---hemoprotein reductase] + 3 H2O (R13117, EC 1.14.14.184). Catalysed by 5-dehydro-6-demethoxyfumagillol synthase: MAA_08345.
3. 5-Dehydro-6-demethoxyfumagillol <=> 5-Dehydro-6-demethoxy-6-hydroxyfumagillol. 5-Dehydro-6-demethoxyfumagillol + 2-Oxoglutarate + Oxygen <=> 5-Dehydro-6-demethoxy-6-hydroxyfumagillol + Succinate + CO2 (R13122, EC 1.14.11.82). Catalysed by 5-dehydro-6-demethoxyfumagillol dioxygenase: MAA_08347.
4. 5-Dehydro-6-demethoxy-6-hydroxyfumagillol <=> 5-Dehydrofumagillol. S-Adenosyl-L-methionine + 5-Dehydro-6-demethoxy-6-hydroxyfumagillol <=> S-Adenosyl-L-homocysteine + 5-Dehydrofumagillol (R13123, EC 2.1.1.387). Catalysed by 5-dehydro-6-demethoxy-6-hydroxyfumagillol O-methyltransferase: MAA_08362.
5. 5-Dehydrofumagillol <=> Fumagillol. Reaction R13106. No gene is listed for this step.
6. New starting compound: Malonyl-CoA <=> Dodecapentaenoyl-[acyl-carrier protein]. Reaction R13145. No gene is listed for this step.
7. Fumagillol + Dodecapentaenoyl-[acyl-carrier protein] <=> Prefumagillin. Reaction R13146. No gene is listed for this step.
8. Prefumagillin <=> Fumagillin. Reaction R13147. No gene is listed for this step.

[Fusarinine C biosynthesis, ornithine => fusarinine C (module M01071, partly present)]
1. (R)-Mevalonate <=> Mevalonyl-CoA (R13751). Catalysed by mevalonyl-CoA ligase: MAA_01659, MAA_05335.
2. Mevalonyl-CoA => Anhydromevalonyl-CoA. Reaction R13752. No gene is listed for this step.
3. New starting compound: L-Ornithine => N5-Hydroxy-L-ornithine. L-Ornithine + NADH + H+ + Oxygen <=> N5-Hydroxy-L-ornithine + NAD+ + H2O (R10790, EC 1.14.13.196). Catalysed by L-ornithine N5-monooxygenase: MAA_01891. Alternatively: Reaction R10789 (MAA_01891), as in step 1 of module M01070.
4. Anhydromevalonyl-CoA + N5-Hydroxy-L-ornithine => N5-Anhydromevalonyl-N5-hydroxy-L-ornithine. N5-Hydroxy-L-ornithine + Anhydromevalonyl-CoA <=> N5-Anhydromevalonyl-N5-hydroxy-L-ornithine + CoA (R13753, EC 2.3.1.-). Catalysed by N5-hydroxy-L-ornithine N5-transacylase: MAA_05336.
5. N5-Anhydromevalonyl-N5-hydroxy-L-ornithine => Fusarinine C. 3 N5-Anhydromevalonyl-N5-hydroxy-L-ornithine <=> Fusarinine C (R13754). Catalysed by fusarinine C synthase: MAA_05334.

[Ethylene biosynthesis, methionine => ethylene (module M00368, partly present)]
1. L-Methionine <=> S-Adenosyl-L-methionine. Orthophosphate + Diphosphate + S-Adenosyl-L-methionine <=> ATP + L-Methionine + H2O (R00177, EC 2.5.1.6). Catalysed by S-adenosylmethionine synthetase: MAA_04279.
2. S-Adenosyl-L-methionine <=> 1-Aminocyclopropane-1-carboxylate. S-Adenosyl-L-methionine <=> 1-Aminocyclopropane-1-carboxylate + 5'-Methylthioadenosine (R00179, EC 4.4.1.14). Catalysed by 1-aminocyclopropane-1-carboxylate synthase: MAA_09080.
3. 1-Aminocyclopropane-1-carboxylate <=> Ethylene. Reaction R07214. No gene is listed for this step.

[Neurosporaxanthin biosynthesis, fungi, lycopene => neurosporaxanthin (module M01042, partly present)]
1. Lycopene <=> 3,4-Dehydrolycopene. Reaction R07518. No gene is listed for this step.
2. 3,4-Dehydrolycopene <=> Torulene. Reaction R10508. No gene is listed for this step.
3. Torulene <=> 4'-Apo-beta,psi-caroten-4'-al. Torulene + Oxygen <=> 4'-Apo-beta,psi-caroten-4'-al + 3-Methyl-2-butenal (R09782, EC 1.13.11.59). Catalysed by torulene dioxygenase: MAA_07825.
4. 4'-Apo-beta,psi-caroten-4'-al <=> Neurosporaxanthin. 4'-Apo-beta,psi-caroten-4'-al + NAD+ + H2O <=> Neurosporaxanthin + NADH + H+ (R09783, EC 1.2.1.82). Catalysed by beta-apo-4'-carotenal oxygenase: MAA_02951.

[Further reactions]
Cycloartenol <=> 24-Methylidenecycloartanol. Cycloartenol + S-Adenosyl-L-methionine <=> 24-Methylidenecycloartanol + S-Adenosyl-L-homocysteine (R07481, EC 2.1.1.41). Catalysed by sterol 24-C-methyltransferase: MAA_02798, MAA_10087.
Obtusifoliol <=> 4alpha-Methyl-5alpha-ergosta-8,14,24(28)-trien-3beta-ol. Obtusifoliol + 3 [Reduced NADPH---hemoprotein reductase] + 3 Oxygen <=> 4alpha-Methyl-5alpha-ergosta-8,14,24(28)-trien-3beta-ol + Formate + 3 [Oxidized NADPH---hemoprotein reductase] + 4 H2O (R05731, EC 1.14.14.154). Catalysed by sterol 14alpha-demethylase: MAA_01342, MAA_04049.
4alpha-Methyl-5alpha-ergosta-8,14,24(28)-trien-3beta-ol <=> 4alpha-Methylfecosterol. 4alpha-Methyl-5alpha-ergosta-8,14,24(28)-trien-3beta-ol + NADPH + H+ <=> 4alpha-Methylfecosterol + NADP+ (R07483, EC 1.3.1.70). Catalysed by Delta14-sterol reductase: MAA_00310, MAA_06099.
4alpha-Methylfecosterol <=> 24-Methylenelophenol (R07484, EC 5.3.3.5). Catalysed by cholestenol Delta-isomerase: MAA_03436, MAA_08625.
Delta7-Avenasterol <=> 5-Dehydroavenasterol. Delta7-Avenasterol + 2 Ferrocytochrome b5 + Oxygen + 2 H+ <=> 5-Dehydroavenasterol + 2 Ferricytochrome b5 + 2 H2O (R07486, EC 1.14.19.20). Catalysed by Delta7-sterol 5-desaturase: MAA_00604, MAA_02529.
OPC8-CoA <=> trans-2-Enoyl-OPC8-CoA. OPC8-CoA + FAD <=> trans-2-Enoyl-OPC8-CoA + FADH2 (R07888, EC 1.3.3.6). Catalysed by acyl-CoA oxidase: MAA_02319, MAA_09624, MAA_10171.
3-Oxo-OPC8-CoA <=> OPC6-CoA. OPC6-CoA + Acetyl-CoA <=> CoA + 3-Oxo-OPC8-CoA (R07891, EC 2.3.1.16). Catalysed by acetyl-CoA acyltransferase 1: MAA_02106, MAA_02373, MAA_05558.
OPC6-CoA <=> trans-2-Enoyl-OPC6-CoA. OPC6-CoA + FAD <=> trans-2-Enoyl-OPC6-CoA + FADH2 (R07892, EC 1.3.3.6). Catalysed by acyl-CoA oxidase: MAA_02319, MAA_09624, MAA_10171.
3-Oxo-OPC6-CoA <=> OPC4-CoA. OPC4-CoA + Acetyl-CoA <=> CoA + 3-Oxo-OPC6-CoA (R07895, EC 2.3.1.16). Catalysed by acetyl-CoA acyltransferase 1: MAA_02106, MAA_02373, MAA_05558.
OPC4-CoA <=> trans-2-Enoyl-OPC4-CoA. OPC4-CoA + FAD <=> trans-2-Enoyl-OPC4-CoA + FADH2 (R07896, EC 1.3.3.6). Catalysed by acyl-CoA oxidase: MAA_02319, MAA_09624, MAA_10171.
3-Oxo-OPC4-CoA <=> (+)-7-Isojasmonic acid CoA. (+)-7-Isojasmonic acid CoA + Acetyl-CoA <=> CoA + 3-Oxo-OPC4-CoA (R07899, EC 2.3.1.16). Catalysed by acetyl-CoA acyltransferase 1: MAA_02106, MAA_02373, MAA_05558.
L-Phenylalanine <=> trans-Cinnamate. L-Phenylalanine <=> trans-Cinnamate + Ammonia (R00697, EC 4.3.1.24). Catalysed by phenylalanine ammonia-lyase: MAA_05249, MAA_09147.
4-Coumarate <=> p-Coumaroyl-CoA. ATP + 4-Coumarate + CoA <=> AMP + Diphosphate + p-Coumaroyl-CoA (R01616, EC 6.2.1.12). Catalysed by 4-coumarate--CoA ligase: MAA_11276.
4-Hydroxybenzoate + all-trans-Polyprenyl diphosphate <=> 4-Hydroxy-3-polyprenylbenzoate. all-trans-Polyprenyl diphosphate + 4-Hydroxybenzoate <=> 4-Hydroxy-3-polyprenylbenzoate + Diphosphate (R05000, EC 2.5.1.39). Catalysed by 4-hydroxybenzoate polyprenyltransferase: MAA_02682.
4-Hydroxy-3-polyprenylbenzoate <=> 2-Polyprenylphenol. 2-Polyprenylphenol + CO2 <=> 4-Hydroxy-3-polyprenylbenzoate (R04985, EC 4.1.1.98). Catalysed by flavin prenyltransferase: MAA_01632, MAA_06753.
2-Methoxy-6-all-trans-polyprenyl-1,4-benzoquinol <=> 5-Methoxy-2-methyl-3-(all-trans-polyprenyl)benzene-1,4-diol. S-Adenosyl-L-methionine + 2-Methoxy-6-all-trans-polyprenyl-1,4-benzoquinol <=> S-Adenosyl-L-homocysteine + 5-Methoxy-2-methyl-3-(all-trans-polyprenyl)benzene-1,4-diol (R09737, EC 2.1.1.201). Catalysed by 2-methoxy-6-polyprenyl-1,4-benzoquinol methylase: MAA_01989.
5-Methoxy-2-methyl-3-(all-trans-polyprenyl)benzene-1,4-diol <=> 3-Demethylubiquinol. 5-Methoxy-2-methyl-3-(all-trans-polyprenyl)benzene-1,4-diol + Reduced acceptor + Oxygen <=> 3-Demethylubiquinol + Acceptor + H2O (R12067, EC 1.14.99.60). Catalysed by 3-demethoxyubiquinol 3-hydroxylase: MAA_05582.
D-Fructose 6-phosphate <=> D-Mannose 6-phosphate. D-Mannose 6-phosphate <=> D-Fructose 6-phosphate (R00772, EC 5.3.1.8). Catalysed by mannose-6-phosphate isomerase: MAA_08042.
D-Mannose 6-phosphate <=> D-Mannose 1-phosphate (R01818, EC 5.4.2.8). Catalysed by phosphomannomutase: MAA_05686.
D-Mannose 1-phosphate <=> GDP-mannose. GTP + D-Mannose 1-phosphate <=> Diphosphate + GDP-mannose (R00885, EC 2.7.7.13). Catalysed by mannose-1-phosphate guanylyltransferase: MAA_01903, MAA_02156; mannose-1-phosphate guanylyltransferase: MAA_09151.
L-Tryptophan <=> Tryptamine. L-Tryptophan <=> Tryptamine + CO2 (R00685, EC 4.1.1.105, 4.1.1.28). Catalysed by aromatic-L-amino-acid/L-tryptophan decarboxylase: MAA_01165.
Amylose <=> Starch (R02110, EC 2.4.1.18). Catalysed by 1,4-alpha-glucan branching enzyme: MAA_05315.
Chanoclavine-I aldehyde <=> Dihydrochanoclavine-I aldehyde. Dihydrochanoclavine-I aldehyde + NADP+ <=> Chanoclavine-I aldehyde + NADPH + H+ (R12090, EC 1.3.1.100). Catalysed by chanoclavine-I aldehyde reductase: MAA_06743.
6,8-Dimethyl-6,7-didehydroergoline <=> Festuclavine. Festuclavine + NAD+ <=> 6,8-Dimethyl-6,7-didehydroergoline + NADH + H+ (R10163, EC 1.5.1.44). Catalysed by festuclavine dehydrogenase: MAA_06737.
L-Arogenate <=> L-Phenylalanine. L-Arogenate <=> L-Phenylalanine + H2O + CO2 (R00691, EC 4.2.1.51). Catalysed by prephenate dehydratase: MAA_03530.
O-Acetyl-L-serine + Hydrogen sulfide <=> L-Cysteine. O-Acetyl-L-serine + Hydrogen sulfide <=> L-Cysteine + Acetate (R00897, EC 2.5.1.47). Catalysed by cysteine synthase: MAA_00671; O-acetylhomoserine/O-acetylserine sulfhydrylase: MAA_01833.
3-Dehydroshikimate <=> 3,4-Dihydroxybenzoate. 3-Dehydroshikimate <=> 3,4-Dihydroxybenzoate + H2O (R01627, EC 4.2.1.118). Catalysed by 3-dehydroshikimate dehydratase: MAA_07942, MAA_09855.
L-Histidine => Hercynine. L-Histidine + 3 S-Adenosyl-L-methionine + H+ <=> Hercynine + 3 S-Adenosyl-L-homocysteine (R01169, EC 2.1.1.44). Catalysed by L-histidine Nalpha-methyltransferase / hercynylcysteine S-oxide synthase: MAA_04856.
trans,trans-Farnesyl diphosphate <=> ditrans,polycis-Polyprenyl diphosphate. trans,trans-Farnesyl diphosphate + n Isopentenyl diphosphate <=> ditrans,polycis-Polyprenyl diphosphate + n Diphosphate (R05556, EC 2.5.1.87). Catalysed by ditrans,polycis-polyprenyl diphosphate synthase: MAA_01682; dehydrodolichyl diphosphate syntase complex subunit NUS1: MAA_07252.
trans,trans-Farnesyl diphosphate <=> all-trans-Hexaprenyl diphosphate. trans,trans-Farnesyl diphosphate + 3 Isopentenyl diphosphate <=> all-trans-Hexaprenyl diphosphate + 3 Diphosphate (R09245, EC 2.5.1.83). Catalysed by hexaprenyl diphosphate synthase: MAA_03330.
trans,trans-Farnesyl diphosphate <=> S-Farnesyl protein. trans,trans-Farnesyl diphosphate + Protein-cysteine <=> S-Farnesyl protein + Diphosphate (R09844, EC 2.5.1.58). Catalysed by protein farnesyltransferase subunit beta: MAA_02158; protein farnesyltransferase/geranylgeranyltransferase type-1 subunit alpha: MAA_06143.
S-Farnesyl protein <=> Protein C-terminal S-farnesyl-L-cysteine. S-Farnesyl protein + H2O <=> Protein C-terminal S-farnesyl-L-cysteine + Peptide (R09845, EC 3.4.24.84). Catalysed by STE24 endopeptidase: MAA_06165.
Protein C-terminal S-farnesyl-L-cysteine <=> Protein C-terminal S-farnesyl-L-cysteine methyl ester. S-Adenosyl-L-methionine + Protein C-terminal S-farnesyl-L-cysteine <=> S-Adenosyl-L-homocysteine + Protein C-terminal S-farnesyl-L-cysteine methyl ester (R04496, EC 2.1.1.100). Catalysed by protein-S-isoprenylcysteine O-methyltransferase: MAA_07087.
Farnesylcysteine <=> 2-trans,6-trans-Farnesal. Farnesylcysteine + Oxygen + H2O <=> 2-trans,6-trans-Farnesal + L-Cysteine + Hydrogen peroxide (R09562, EC 1.8.3.5, 1.8.3.6). Catalysed by prenylcysteine oxidase / farnesylcysteine lyase: MAA_04674.
Lanosterol <=> 4,4-Dimethyl-5alpha-cholesta-8,14,24-trien-3beta-ol. Lanosterol + 6 Reduced ferredoxin + 6 H+ + 3 Oxygen <=> 4,4-Dimethyl-5alpha-cholesta-8,14,24-trien-3beta-ol + Formate + 6 Oxidized ferredoxin + 4 H2O (R12323, EC 1.14.15.36). Catalysed by sterol 14alpha-demethylase: MAA_01342, MAA_04049.
Acyl-carrier protein + Malonyl-CoA <=> Malonyl-[acyl-carrier protein]. Malonyl-CoA + Acyl-carrier protein <=> CoA + Malonyl-[acyl-carrier protein] (R01626, EC 2.3.1.39). Catalysed by [acyl-carrier-protein] S-malonyltransferase: MAA_02947.
Acetyl-CoA + Oxaloacetate <=> Citrate. ATP + Citrate + CoA <=> ADP + Orthophosphate + Acetyl-CoA + Oxaloacetate (R00352, EC 2.3.3.8). Catalysed by ATP citrate (pro-S)-lyase: MAA_02559, MAA_02560.
Acetyl-CoA <=> Malonyl-CoA. ATP + Acetyl-CoA + HCO3- <=> ADP + Orthophosphate + Malonyl-CoA (R00742, EC 6.4.1.2). Catalysed by acetyl-CoA carboxylase / biotin carboxylase 1: MAA_06088.
Acetaldehyde <=> Acetate. Acetaldehyde + NAD+ + H2O <=> Acetate + NADH + H+ (R00710, EC 1.2.1.3). Catalysed by aldehyde dehydrogenase (NAD+): MAA_01758, MAA_02517, MAA_02770, MAA_06066, MAA_06884, MAA_07506, MAA_10408.
Acetate <=> Acetyl-CoA. ATP + Acetate + CoA <=> AMP + Diphosphate + Acetyl-CoA (R00235, EC 6.2.1.1). Catalysed by acetyl-CoA synthetase: MAA_07635.
Propanoyl-CoA + Acetyl-CoA <=> 2-Methylacetoacetyl-CoA. Propanoyl-CoA + Acetyl-CoA <=> CoA + 2-Methylacetoacetyl-CoA (R00927, EC 2.3.1.16). Catalysed by acetyl-CoA acyltransferase 1: MAA_02106, MAA_02373, MAA_05558.
cis-beta-D-Glucosyl-2-hydroxycinnamate <=> cis-2-Hydroxycinnamate. cis-beta-D-Glucosyl-2-hydroxycinnamate + H2O <=> cis-2-Hydroxycinnamate + D-Glucose (R04998, EC 3.2.1.21). Catalysed by beta-glucosidase: MAA_02335; beta-glucosidase: MAA_05602, MAA_06098, MAA_06146, MAA_06787, MAA_07839.
trans-Cinnamate <=> Cinnamoyl-CoA. ATP + trans-Cinnamate + CoA <=> AMP + Diphosphate + Cinnamoyl-CoA (R02255, EC 6.2.1.12). Catalysed by 4-coumarate--CoA ligase: MAA_11276.
Very-long-chain acyl-CoA + Malonyl-CoA <=> Very-long-chain 3-oxoacyl-CoA. Very-long-chain acyl-CoA + Malonyl-CoA <=> Very-long-chain 3-oxoacyl-CoA + CO2 + CoA (R10825, EC 2.3.1.199). Catalysed by fatty acid elongase 3: MAA_07869.
Malonyl-CoA <=> Dodecanoyl-[acyl-carrier protein]. Malonyl-CoA + Acetyl-CoA <=> Dodecanoyl-[acyl-carrier protein] (R11671). Catalysed by 3-oxoacyl-[acyl-carrier protein] reductase: MAA_03240, MAA_04967, MAA_06803, MAA_09872; [acyl-carrier-protein] S-malonyltransferase: MAA_02947.
4-Hydroxybenzoate + all-trans-Nonaprenyl diphosphate <=> 3-Nonaprenyl-4-hydroxybenzoate. all-trans-Nonaprenyl diphosphate + 4-Hydroxybenzoate <=> Diphosphate + 3-Nonaprenyl-4-hydroxybenzoate (R07273, EC 2.5.1.39). Catalysed by 4-hydroxybenzoate polyprenyltransferase: MAA_02682.
L-Aspartate <=> Oxaloacetate. L-Aspartate + 2-Oxoglutarate <=> Oxaloacetate + L-Glutamate (R00355, EC 2.6.1.1). Catalysed by aspartate aminotransferase, cytoplasmic: MAA_06467; aspartate aminotransferase, mitochondrial: MAA_02669.
Oxaloacetate <=> Phosphoenolpyruvate. ATP + Oxaloacetate <=> ADP + Phosphoenolpyruvate + CO2 (R00341, EC 4.1.1.49). Catalysed by phosphoenolpyruvate carboxykinase (ATP): MAA_02289.
Pyruvate <=> Phosphoenolpyruvate. ATP + Pyruvate + H2O <=> AMP + Phosphoenolpyruvate + Orthophosphate (R00199, EC 2.7.9.2). Catalysed by pyruvate, water dikinase: MAA_09322.
Pyruvate <=> Phosphoenolpyruvate. ATP + Pyruvate <=> ADP + Phosphoenolpyruvate (R00200, EC 2.7.1.40). Catalysed by pyruvate kinase: MAA_06851.
Pyruvate <=> Acetyl-CoA. Pyruvate + CoA + NAD+ <=> Acetyl-CoA + CO2 + NADH + H+ (R00209, EC 1.2.1.104). Catalysed by pyruvate dehydrogenase E1 component subunit alpha: MAA_03559; pyruvate dehydrogenase E1 component subunit beta: MAA_08787; dihydrolipoyl dehydrogenase: MAA_04490; pyruvate dehydrogenase E2 component (dihydrolipoyllysine-residue acetyltransferase): MAA_02750.
4-Coumarate <=> 4-Hydroxystyrene. 4-Coumarate <=> 4-Hydroxystyrene + CO2 (R02952, EC 4.1.1.102). Catalysed by flavin prenyltransferase: MAA_01632, MAA_06753.
Caffeate <=> Caffeoyl-CoA. ATP + Caffeate + CoA <=> AMP + Diphosphate + Caffeoyl-CoA (R01943, EC 6.2.1.12). Catalysed by 4-coumarate--CoA ligase: MAA_11276.
Ferulate <=> Feruloyl-CoA. ATP + Ferulate + CoA <=> AMP + Diphosphate + Feruloyl-CoA (R02194, EC 6.2.1.12). Catalysed by 4-coumarate--CoA ligase: MAA_11276.
Sinapyl alcohol <=> Syringyl lignin (R03919, EC 1.11.1.21). Catalysed by catalase-peroxidase: MAA_09564.
Sinapate <=> Sinapoyl-CoA. ATP + Sinapate + CoA <=> AMP + Diphosphate + Sinapoyl-CoA (R02221, EC 6.2.1.12). Catalysed by 4-coumarate--CoA ligase: MAA_11276.
5-Hydroxyferulic acid <=> 5-Hydroxyferuloyl-CoA. 5-Hydroxyferulic acid + CoA + ATP <=> 5-Hydroxyferuloyl-CoA + AMP + Diphosphate (R06583, EC 6.2.1.12). Catalysed by 4-coumarate--CoA ligase: MAA_11276.
3,4-Dihydroxy-L-phenylalanine <=> Dopamine. 3,4-Dihydroxy-L-phenylalanine <=> Dopamine + CO2 (R02080, EC 4.1.1.28). Catalysed by aromatic-L-amino-acid/L-tryptophan decarboxylase: MAA_01165.
Dopamine <=> 3,4-Dihydroxyphenylacetaldehyde. Dopamine + H2O + Oxygen <=> 3,4-Dihydroxyphenylacetaldehyde + Ammonia + Hydrogen peroxide (R04300, EC 1.4.3.21, 1.4.3.4). Catalysed by monoamine oxidase: MAA_03753, MAA_08578, MAA_10281; primary-amine oxidase: MAA_05085, MAA_06882, MAA_06939, MAA_08459, MAA_09819, MAA_11450.
L-Tyrosine <=> 3-(4-Hydroxyphenyl)pyruvate. L-Tyrosine + H2O + Oxygen <=> 3-(4-Hydroxyphenyl)pyruvate + Ammonia + Hydrogen peroxide (R00729, EC 1.4.3.2). Catalysed by L-amino-acid oxidase: MAA_06632.
L-Tyrosine <=> 3,4-Dihydroxy-L-phenylalanine. L-Tyrosine + Oxygen <=> 3,4-Dihydroxy-L-phenylalanine + H2O (R00731, EC 1.14.18.1). Catalysed by tyrosinase: MAA_02091, MAA_07723, MAA_08523, MAA_08534, MAA_08673, MAA_09216, MAA_10022, MAA_10530, MAA_10801.
L-Tyrosine <=> 3-(4-Hydroxyphenyl)pyruvate. L-Tyrosine + 2-Oxoglutarate <=> 3-(4-Hydroxyphenyl)pyruvate + L-Glutamate (R00734, EC 2.6.1.1, 2.6.1.5, 2.6.1.57, 2.6.1.9). Catalysed by histidinol-phosphate aminotransferase: MAA_01617, MAA_05088; aromatic amino acid aminotransferase I / 2-aminoadipate transaminase: MAA_00168; aspartate aminotransferase, cytoplasmic: MAA_06467; aspartate aminotransferase, mitochondrial: MAA_02669.
L-Tyrosine <=> Tyramine. L-Tyrosine <=> Tyramine + CO2 (R00736, EC 4.1.1.28). Catalysed by aromatic-L-amino-acid/L-tryptophan decarboxylase: MAA_01165.
Tyramine <=> Dopamine. Tyramine + Oxygen + NADH + H+ <=> Dopamine + NAD+ + H2O (R02383, EC 1.14.18.1). Catalysed by tyrosinase: MAA_02091, MAA_07723, MAA_08523, MAA_08534, MAA_08673, MAA_09216, MAA_10022, MAA_10530, MAA_10801.
Coniferyl alcohol <=> Guaiacyl lignin (R02596, EC 1.11.1.21). Catalysed by catalase-peroxidase: MAA_09564.
4-Coumaryl alcohol <=> p-Hydroxyphenyl lignin (R04007, EC 1.11.1.21). Catalysed by catalase-peroxidase: MAA_09564.
Geranylgeranyl diphosphate <=> all-trans-Hexaprenyl diphosphate. Geranylgeranyl diphosphate + 2 Isopentenyl diphosphate <=> all-trans-Hexaprenyl diphosphate + 2 Diphosphate (R09246, EC 2.5.1.82). Catalysed by hexaprenyl diphosphate synthase: MAA_03330.
Dimethylallyl diphosphate <=> tRNA containing 6-isopentenyladenosine. Dimethylallyl diphosphate + tRNA adenine <=> Diphosphate + tRNA containing 6-isopentenyladenosine (R01122, EC 2.5.1.75). Catalysed by tRNA dimethylallyltransferase: MAA_09743.
Menaquinone <=> Menaquinol. Menaquinone + H+ + NADH <=> Menaquinol + NAD+ (R02964, EC 1.6.5.2). Catalysed by NAD(P)H dehydrogenase (quinone): MAA_00566.
Isochorismate <=> Salicylate. Isochorismate <=> Salicylate + Pyruvate (R06602, EC 4.2.99.21). Catalysed by salicylate synthetase: MAA_03348, MAA_04435.
Phylloquinol <=> Phylloquinone. Phylloquinone + NADH + H+ <=> Phylloquinol + NAD+ (R03816, EC 1.6.5.2). Catalysed by NAD(P)H dehydrogenase (quinone): MAA_00566.
Roquefortine D <=> Roquefortine C (R12440, EC 1.-.-.-). Catalysed by gliotoxin/aspirochlorine/mycotoxins biosynthesis cytochrome P450 monooxygenase: MAA_00972.
Histidyltryptophyldiketopiperazine <=> Dehydrohistidyltryptophyldiketopiperazine (R12438, EC 1.-.-.-). Catalysed by gliotoxin/aspirochlorine/mycotoxins biosynthesis cytochrome P450 monooxygenase: MAA_00972.
L-Glutamate <=> 2-Oxoglutarate. 2 L-Glutamate + NAD+ <=> L-Glutamine + 2-Oxoglutarate + NADH + H+ (R00093, EC 1.4.1.14). Catalysed by glutamate synthase (NADH): MAA_01819.
2-Oxoglutarate <=> (R)-2-Hydroxybutane-1,2,4-tricarboxylate. Acetyl-CoA + H2O + 2-Oxoglutarate <=> (R)-2-Hydroxybutane-1,2,4-tricarboxylate + CoA (R00271, EC 2.3.3.14). Catalysed by homocitrate synthase: MAA_04642, MAA_08803.
(R)-2-Hydroxybutane-1,2,4-tricarboxylate <=> (Z)-But-1-ene-1,2,4-tricarboxylate. (R)-2-Hydroxybutane-1,2,4-tricarboxylate <=> (Z)-But-1-ene-1,2,4-tricarboxylate + H2O (R03444, EC 4.2.1.-). Catalysed by homoaconitase: MAA_02899.
2-Oxoglutarate <=> Succinyl-CoA. 2-Oxoglutarate + CoA + NAD+ <=> Succinyl-CoA + CO2 + NADH + H+ (R08549, EC 1.2.1.105). Catalysed by 2-oxoglutarate dehydrogenase E1 component: MAA_05310; dihydrolipoyl dehydrogenase: MAA_04490; 2-oxoglutarate dehydrogenase E2 component (dihydrolipoamide succinyltransferase): MAA_04470.
L-Glutamate <=> L-Glutamyl 5-phosphate. ATP + L-Glutamate <=> ADP + L-Glutamyl 5-phosphate (R00239, EC 2.7.2.11). Catalysed by glutamate 5-kinase: MAA_05827.
L-Glutamate <=> N-Acetyl-L-glutamate. Acetyl-CoA + L-Glutamate <=> CoA + N-Acetyl-L-glutamate (R00259, EC 2.3.1.1). Catalysed by amino-acid N-acetyltransferase: MAA_05287; glutamate N-acetyltransferase / amino-acid N-acetyltransferase: MAA_01549.
Uroporphyrinogen I <=> Coproporphyrinogen I. Uroporphyrinogen I <=> Coproporphyrinogen I + 4 CO2 (R04972, EC 4.1.1.37). Catalysed by uroporphyrinogen decarboxylase: MAA_00242.
Coproporphyrinogen III <=> Coproporphyrin III. Coproporphyrinogen III + 3 Oxygen <=> Coproporphyrin III + 3 Hydrogen peroxide (R04178, EC 1.3.3.15). Catalysed by protoporphyrinogen/coproporphyrinogen III oxidase: MAA_00165.
Heme <=> Heme O. Heme + H2O + trans,trans-Farnesyl diphosphate <=> Heme O + Diphosphate (R07411, EC 2.5.1.141). Catalysed by heme o synthase: MAA_06878.
Heme O <=> Heme A. Heme O + H2O + 2 Acceptor <=> Heme A + 2 Reduced acceptor (R07412, EC 1.17.99.9). Catalysed by heme a synthase: MAA_02169.
3-Phospho-D-glycerate <=> 3-Phospho-D-glyceroyl phosphate. ATP + 3-Phospho-D-glycerate <=> ADP + 3-Phospho-D-glyceroyl phosphate (R01512, EC 2.7.2.3). Catalysed by phosphoglycerate kinase: MAA_08659.
3-Phospho-D-glycerate <=> 3-Phosphonooxypyruvate. 3-Phospho-D-glycerate + NAD+ <=> 3-Phosphonooxypyruvate + NADH + H+ (R01513, EC 1.1.1.95). Catalysed by D-3-phosphoglycerate dehydrogenase / 2-oxoglutarate reductase: MAA_02129, MAA_06843.
L-Serine <=> Pyruvate. L-Serine <=> Pyruvate + Ammonia (R00220, EC 4.3.1.17, 4.3.1.19). Catalysed by threonine dehydratase: MAA_02997, MAA_05189; L-serine/L-threonine ammonia-lyase: MAA_00132, MAA_08733.
L-Serine <=> O-Phospho-L-serine. O-Phospho-L-serine + H2O <=> L-Serine + Orthophosphate (R00582, EC 3.1.3.3). Catalysed by phosphoserine phosphatase: MAA_09060.
O-Phospho-L-serine <=> 3-Phosphonooxypyruvate. O-Phospho-L-serine + 2-Oxoglutarate <=> 3-Phosphonooxypyruvate + L-Glutamate (R04173, EC 2.6.1.52). Catalysed by phosphoserine aminotransferase: MAA_01249.
L-Serine <=> L-Cysteine. L-Serine + Hydrogen sulfide <=> L-Cysteine + H2O (R00891, EC 4.2.1.22). Catalysed by cystathionine beta-synthase: MAA_09697.
L-Serine <=> L-Cystathionine. L-Serine + L-Homocysteine <=> L-Cystathionine + H2O (R01290, EC 4.2.1.22). Catalysed by cystathionine beta-synthase: MAA_09697.
L-Cystathionine <=> L-Cysteine. L-Cystathionine + H2O <=> L-Cysteine + Ammonia + 2-Oxobutanoate (R01001, EC 4.4.1.1). Catalysed by cystathionine gamma-lyase: MAA_03905.
L-Cystathionine <=> L-Homocysteine. L-Cystathionine + H2O <=> L-Homocysteine + Ammonia + Pyruvate (R01286, EC 4.4.1.13). Catalysed by cysteine-S-conjugate beta-lyase: MAA_01084.
2-Oxo-5-methylthiopentanoic acid <=> Homomethionine. 2-Oxo-5-methylthiopentanoic acid + L-Amino acid <=> Homomethionine + 2-Oxo acid (R08622, EC 2.6.1.-). Catalysed by branched-chain amino acid aminotransferase: MAA_01645, MAA_02100, MAA_07934, MAA_08066, MAA_10039.
L-Homocysteine <=> L-Methionine. 5-Methyltetrahydropteroyltri-L-glutamate + L-Homocysteine <=> Tetrahydropteroyltri-L-glutamate + L-Methionine (R04405, EC 2.1.1.14). Catalysed by 5-methyltetrahydropteroyltriglutamate--homocysteine methyltransferase: MAA_02825.
L-Homocysteine <=> L-Methionine. S-Methyl-L-methionine + L-Homocysteine <=> 2 L-Methionine (R11063, EC 2.1.1.10). Catalysed by homocysteine S-methyltransferase: MAA_01064.
D-Glycerate <=> 2-Phospho-D-glycerate. D-Glycerate + ATP <=> 2-Phospho-D-glycerate + ADP (R08572, EC 2.7.1.165). Catalysed by glycerate 2-kinase: MAA_08472.
2-Phospho-D-glycerate <=> Phosphoenolpyruvate. 2-Phospho-D-glycerate <=> Phosphoenolpyruvate + H2O (R00658, EC 4.2.1.11). Catalysed by enolase 1/2/3: MAA_00230.
2-Phospho-D-glycerate <=> 3-Phospho-D-glycerate (R01518, EC 5.4.2.12). Catalysed by 2,3-bisphosphoglycerate-independent phosphoglycerate mutase: MAA_04672.
Ammonia <=> L-Glutamine. L-Glutamine + H2O <=> L-Glutamate + Ammonia (R00256, EC 6.3.5.5). Catalysed by carbamoyl-phosphate synthase large subunit: MAA_07221; carbamoyl-phosphate synthase small subunit: MAA_01241; carbamoyl-phosphate synthase / aspartate carbamoyltransferase: MAA_06517.
L-Proline <=> (S)-1-Pyrroline-5-carboxylate. L-Proline + NAD+ <=> (S)-1-Pyrroline-5-carboxylate + NADH + H+ (R01248, EC 1.5.1.2). Catalysed by pyrroline-5-carboxylate reductase: MAA_05970.
L-Proline <=> (S)-1-Pyrroline-5-carboxylate. L-Proline + NADP+ <=> (S)-1-Pyrroline-5-carboxylate + NADPH + H+ (R01251, EC 1.5.1.2). Catalysed by pyrroline-5-carboxylate reductase: MAA_05970.
L-Proline <=> (S)-1-Pyrroline-5-carboxylate. L-Proline + Quinone <=> (S)-1-Pyrroline-5-carboxylate + Hydroquinone (R01253, EC 1.5.5.2). Catalysed by proline dehydrogenase: MAA_08993.
ATP + Glycerol <=> ADP + sn-Glycerol 3-phosphate (R00847, EC 2.7.1.30). Catalysed by glycerol kinase: MAA_02155, MAA_03114.
Links sn-Glycerol 3-phosphate and Glycerol. sn-Glycerol 3-phosphate + H2O <=> Glycerol + Orthophosphate (R00841, EC 3.1.3.21). Catalysed by glycerol-1-phosphatase: MAA_04393.
ATP + Glycerone <=> ADP + Glycerone phosphate (R01011, EC 2.7.1.29). Catalysed by triose/dihydroxyacetone kinase / FAD-AMP lyase (cyclizing): MAA_05551, MAA_09182.
ADP <=> ATP. ATP + H2O <=> ADP + Orthophosphate (R00086, EC 3.6.1.5). Catalysed by Golgi apyrase: MAA_02713.
Links 1-Acylglycerol and Glycerol. 1-Acylglycerol + H2O <=> Glycerol + Fatty acid (R01351, EC 3.1.1.23). Catalysed by acylglycerol lipase: MAA_03678; acylglycerol lipase: MAA_09162.
Links D-Glyceraldehyde and D-Glycerate. D-Glyceraldehyde + NAD+ + H2O <=> D-Glycerate + NADH + H+ (R01752, EC 1.2.1.3). Catalysed by aldehyde dehydrogenase (NAD+): MAA_01758, MAA_02517, MAA_02770, MAA_06066, MAA_06884, MAA_07506, MAA_10408.
Links Glycerol and Glycerone. Glycerol + NADP+ <=> Glycerone + NADPH + H+ (R01039, EC 1.1.1.156). Catalysed by glycerol 2-dehydrogenase (NADP+): MAA_09859.
Links Triacylglycerol and 1,2-Diacyl-sn-glycerol. Triacylglycerol + H2O <=> 1,2-Diacyl-sn-glycerol + Fatty acid (R02250, EC 3.1.1.3). Catalysed by triacylglycerol lipase: MAA_00049; TAG lipase / steryl ester hydrolase / phospholipase A2 / LPA acyltransferase: MAA_06894; TAG lipase / lysophosphatidylethanolamine acyltransferase: MAA_04193; lipase ATG15: MAA_00506.
1,2-Diacyl-sn-glycerol <=> Phosphatidate. Phosphatidate + H2O <=> 1,2-Diacyl-sn-glycerol + Orthophosphate (R02239, EC 3.1.3.4). Catalysed by phosphatidate phosphatase LPIN: MAA_00712; diacylglycerol diphosphate phosphatase / phosphatidate phosphatase: MAA_04711, MAA_10720.
CDP-diacylglycerol <=> Phosphatidylserine. CDP-diacylglycerol + L-Serine <=> CMP + Phosphatidylserine (R01800, EC 2.7.8.8). Catalysed by CDP-diacylglycerol---serine O-phosphatidyltransferase: MAA_04513.
Phosphatidylserine <=> Phosphatidylethanolamine. Phosphatidylserine <=> Phosphatidylethanolamine + CO2 (R02055, EC 4.1.1.65). Catalysed by phosphatidylserine decarboxylase: MAA_00036, MAA_00425, MAA_02520, MAA_03325, MAA_03525, MAA_03694, MAA_06026.
Phosphatidylethanolamine <=> Phosphatidate. Phosphatidylethanolamine + H2O <=> Ethanolamine + Phosphatidate (R02051, EC 3.1.4.4). Catalysed by phospholipase D1/2: MAA_05583.
Phosphatidate <=> CDP-diacylglycerol. CTP + Phosphatidate <=> Diphosphate + CDP-diacylglycerol (R01799, EC 2.7.7.41). Catalysed by phosphatidate cytidylyltransferase: MAA_02817.
Phosphatidylcholine <=> Phosphatidate. Phosphatidylcholine + H2O <=> Phosphatidate + Choline (R01310, EC 3.1.4.4). Catalysed by phospholipase D1/2: MAA_05583.
Phosphatidate <=> 1-Acyl-sn-glycerol 3-phosphate. Phosphatidate + CoA <=> 1-Acyl-sn-glycerol 3-phosphate + Acyl-CoA (R02241, EC 2.3.1.51). Catalysed by lysophosphatidate acyltransferase: MAA_06056; lysophospholipid acyltransferase: MAA_00584; TAG lipase / steryl ester hydrolase / phospholipase A2 / LPA acyltransferase: MAA_06894; 1-acylglycerol-3-phosphate O-acyltransferase: MAA_04755.
Phosphatidylcholine <=> 1,2-Diacyl-sn-glycerol. Phosphatidylcholine + H2O <=> 1,2-Diacyl-sn-glycerol + Choline phosphate (R01312, EC 3.1.4.3). Catalysed by phospholipase C: MAA_00996, MAA_01668, MAA_05109, MAA_08649.
Links 1,2-Diacyl-sn-glycerol and Triacylglycerol. Phospholipid + 1,2-Diacyl-sn-glycerol <=> Lysophospholipid + Triacylglycerol (R05333, EC 2.3.1.158). Catalysed by phospholipid:diacylglycerol acyltransferase: MAA_04510.
Links Triacylglycerol and 1,2-Diacyl-sn-glycerol. Triacylglycerol + CoA <=> 1,2-Diacyl-sn-glycerol + Acyl-CoA (R02251, EC 2.3.1.20). Catalysed by diacylglycerol O-acyltransferase 1: MAA_07086.
1,2-Diacyl-sn-glycerol <=> Phosphatidate. CTP + 1,2-Diacyl-sn-glycerol <=> CDP + Phosphatidate (R09944, EC 2.7.1.174). Catalysed by diacylglycerol kinase (CTP): MAA_02579.
Phosphatidylcholine <=> (9Z,12Z,15Z)-Octadecatrienoic acid. Phosphatidylcholine + H2O <=> 1-Acyl-sn-glycero-3-phosphocholine + (9Z,12Z,15Z)-Octadecatrienoic acid (R07859, EC 3.1.1.4). Catalysed by TAG lipase / steryl ester hydrolase / phospholipase A2 / LPA acyltransferase: MAA_06894; cytosolic phospholipase A2: MAA_01120.
Phosphatidylethanolamine <=> 1,2-Diacyl-sn-glycerol. Phosphatidylethanolamine + H2O <=> 1,2-Diacyl-sn-glycerol + Ethanolamine phosphate (R02052, EC 3.1.4.3). Catalysed by phospholipase C: MAA_00996, MAA_01668, MAA_05109, MAA_08649.
Phosphatidylethanolamine <=> Phosphatidyl-N-methylethanolamine. S-Adenosyl-L-methionine + Phosphatidylethanolamine <=> S-Adenosyl-L-homocysteine + Phosphatidyl-N-methylethanolamine (R02056, EC 2.1.1.17). Catalysed by phosphatidylethanolamine/phosphatidyl-N-methylethanolamine N-methyltransferase: MAA_02204; phosphatidylethanolamine N-methyltransferase: MAA_06426.
Phosphatidyl-N-methylethanolamine <=> Phosphatidyl-N-dimethylethanolamine. S-Adenosyl-L-methionine + Phosphatidyl-N-methylethanolamine <=> S-Adenosyl-L-homocysteine + Phosphatidyl-N-dimethylethanolamine (R03424, EC 2.1.1.71). Catalysed by phosphatidylethanolamine/phosphatidyl-N-methylethanolamine N-methyltransferase: MAA_02204.
Phosphatidyl-N-dimethylethanolamine <=> Phosphatidylcholine. S-Adenosyl-L-methionine + Phosphatidyl-N-dimethylethanolamine <=> S-Adenosyl-L-homocysteine + Phosphatidylcholine (R01320, EC 2.1.1.71). Catalysed by phosphatidylethanolamine/phosphatidyl-N-methylethanolamine N-methyltransferase: MAA_02204.
